One subsystem of GCA_010669225.1 (dienerlab/2026_strain_course), a genome-scale metabolic model of an organism or community that the file does not name: 10 reactions and 4 genes.

- 3 H2O + GTP → PPi + 3 H+ + Formate + 2,5-Diamino-6-(5'-phosphoribosylamino)-4-pyrimidineone in the cytosol. GTP 7,8-8,9-dihydrolase (diphosphate-forming) (EC 3.5.4.25), encoded by CP048627_1_556. KEGG R00425; MetaNetX MNXR100455.
- H2O + H+ + 2,5-Diamino-6-(5'-phosphoribosylamino)-4-pyrimidineone → NH3 + 5-Amino-6--5-phosphoribosylaminouracil in the cytosol. 2,5-Diamino-6-hydroxy-4-(5-phosphoribosylamino)-pyrimidine 2-aminohydrolase (EC 3.5.4.26), encoded by CP048627_1_554. KEGG R03459; MetaNetX MNXR97435.
- NADP + 5-Amino-6--5-phosphoribitylaminouracil ⇌ H+ + NADPH + 5-Amino-6--5-phosphoribosylaminouracil in the cytosol. 5-amino-6-(5-phosphoribitylamino)uracil:NADP+ 1'-oxidoreductase (EC 1.1.1.193), encoded by CP048627_1_554. KEGG R03458; MetaNetX MNXR95898.
- D-Ribulose5-phosphate → H+ + Formate + 3-4-dihydroxy-2-butanone4-phosphate in the cytosol. D-ribulose 5-phosphate formate-lyase (L-3,4-dihydroxybutan-2-one 4-phosphate-forming) (EC 4.1.99.12), encoded by CP048627_1_556. KEGG R07281; MetaNetX MNXR97178.
- 4--1-D-Ribitylamino-5-aminouracil + 3-4-dihydroxy-2-butanone4-phosphate ⇌ 2 H2O + Phosphate + H+ + 6-7-Dimethyl-8--1-D-ribityllumazine in the cytosol. 5-amino-6-(D-ribitylamino)uracil butanedionetransferase (EC 2.5.1.78), encoded by CP048627_1_557. KEGG R04457; MetaNetX MNXR97501.
- H+ + 2 6-7-Dimethyl-8--1-D-ribityllumazine → Riboflavin + 4--1-D-Ribitylamino-5-aminouracil in the cytosol. 6,7-Dimethyl-8-(1-D-ribityl)lumazine:6,7-dimethyl-8-(1-D-ribityl)lumazine 2,3-butanediyltransferase (EC 2.5.1.9), encoded by CP048627_1_555. KEGG R00066; MetaNetX MNXR103430.
- Riboflavin + ATP → H+ + ADP + FMN in the cytosol. ATP:riboflavin 5'-phosphotransferase (EC 2.7.1.26), no gene assigned. KEGG R00549; MetaNetX MNXR103429.
- ATP + FMN ⇌ PPi + FAD in the cytosol. ATP:FMN adenylyltransferase (EC 2.7.7.2), no gene assigned. KEGG R00161; MetaNetX MNXR95501.
- H2O + H+ + 2,5-diamino-6-ribitylamino-4(3H)-pyrimidinone 5'-phosphate → NH3 + 5-Amino-6--5-phosphoribitylaminouracil in the cytosol. 2,5-diamino-6-ribitylamino-4(3H)-pyrimidinone 5'-phosphate deaminase (EC 3.5.4.26), encoded by CP048627_1_554. KEGG R09377; MetaNetX MNXR112805.
- H2O + 5-Amino-6--5-phosphoribitylaminouracil → Phosphate + 4--1-D-Ribitylamino-5-aminouracil in the cytosol. pyrimidine phosphatase (EC 3.1.3.104), no gene assigned. KEGG R07280; MetaNetX MNXR96145.

Subsystem: flavin biosynthesis I (bacteria and plants)